One subsystem of Model Exported from COBRA Toolbox (hongzhonglu/yeast_GEM_multi_omics_analysis), a genome-scale metabolic model of Saccharomyces cerevisiae S288C: 6 reactions and 2 genes.

1. catalase
   2 hydrogen peroxide → 2 H2O + oxygen  (cytoplasm)
   Genes: CTT1 [YGR088W]
   Note: KEGG ID curated (PR #220)

2. 2-phosphoglycolate phosphohydrolase
   H2O + 2-phosphoglycolate → phosphate + glycolate  (cytoplasm)

3. Glycolate:NAD+ oxidoreductase
   NAD + glycolate ⇌ glyoxylate + H+ + NADH  (cytoplasm)
   Genes: GOR1 [YNL274C]
   Note: added after new annotation (PR #142)

4. 3-oxalomalate glyoxylate-lyase (oxaloacetate-forming)
   3-oxalomalate(3-) ⇌ glyoxylate + oxaloacetate  (cytoplasm)

5. seed:rxn00681
   CoA + H+ + 2-hydroxyglutarate ⇌ glyoxylate + H2O + propionyl-CoA  (cytoplasm)
   Note: metabolites observed in metabolomics data (PR #156) | model.S(400,3932) curated (PR #222) | model.S(601,3932) curated (PR #222) | model.S(610,3932) curated (PR #222)

6. malate/beta-methylmalate synthase
   glyoxylate + H2O + propionyl-CoA → CoA + H+ + (2R,3S)-3-methylmalate  (cytoplasm)
   Note: metabolites observed in metabolomics data (PR #156)

Genes: CTT1, GOR1

Subsystem: Glyoxylate and dicarboxylate metabolism